Gut microbiome atlas model msp_0802: Pentose and glucuronate interconversions
Organism: Bacteroidales bacterium H3 (metagenomic species pangenome msp_0802)
9 reactions.
The model file names no subsystems; reactions are grouped by the subsystem or pathway that their identifiers have in BiGG, VMH, KEGG or MetaCyc, so a group may be only a fragment of its pathway.

1. UTP:alpha-D-glucose-1-phosphate uridylyltransferase (rxn00213), EC 2.7.7.9
   UTP + Glucose-1-phosphate ⇌ PPi + UDP-glucose  (cytosol)

2. UDPglucose:NAD+ oxidoreductase (rxn00211), EC 1.1.1.22
   H2O + 2 NAD + UDP-glucose → 2 NADH + 3 H+ + UDPglucuronate  (cytosol)

3. D-Ribitol-5-phosphate:NADP+ 2-oxidoreductase (rxn01113), EC 1.1.1.137
   NADP + Ribitol 5-phosphate ⇌ NADPH + H+ + D-Ribulose5-phosphate  (cytosol)

4. ATP:D-xylulose 5-phosphotransferase (rxn01199), EC 2.7.1.17
   ATP + D-Lyxulose → ADP + D-Xylulose5-phosphate  (cytosol)

5. D-Lyxose ketol-isomerase (rxn01386), EC 5.3.1.15
   D-Lyxulose ⇌ D-Lyxose  (cytosol)

6. ATP:L-rhamnulose 1-phosphotransferase (rxn01390), EC 2.7.1.5
   ATP + L-Lyxulose ⇌ ADP + L-Xylulose 1-phosphate  (cytosol)

7. L-Xylulose 1-phosphate lactaldehyde-lyase (rxn01308), EC 4.1.2.19
   L-Xylulose 1-phosphate → Glycerone-phosphate + Glycolaldehyde  (cytosol)

8. D-Altronate:NAD+ 3-oxidoreductase (rxn01857), EC 1.1.1.58
   NAD + D-Altronate ⇌ NADH + H+ + D-Tagaturonate  (cytosol)

9. beta-D-Glucuronoside glucuronosohydrolase (rxn06005), EC 3.2.1.31
   H2O + Glucuronide → Alcohol + Glucuronate  (cytosol)